Valine, leucine and isoleucine degradation in an organism or community that the file does not name
Subsystem of SRR9220487.asm1 (Gibbons-Lab/2021_microbiome_course_data), a genome-scale metabolic model of an organism or community that the file does not name. It holds 12 reactions and 19 genes.
The model file names no subsystems; reactions are grouped by the subsystem or pathway that their identifiers have in BiGG, VMH, KEGG or MetaCyc, so a group may be only a fragment of its pathway.

- 3-Methylbut-2-enoyl-CoA + ATP + Bicarbonate -> 3-Methylglutaconyl-CoA + ADP + H+ + Phosphate in the cytosol. Methylcrotonoyl-CoA carboxylase (EC 6.4.1.4), encoded by k141_33_275. KEGG R04138; MetaNetX MNXR101411.
- 3-Methylglutaconyl-CoA + H2O <-> Hydroxymethylglutaryl CoA in the cytosol. Methylglutaconyl-CoA hydratase (EC 4.2.1.18), encoded by k141_5_8 or k141_64_80. MetaNetX MNXR101513.
- 3-Methylbut-2-enoyl-CoA + ATP + Bicarbonate -> 3-Methylglutaconyl-CoA + ADP + Phosphate + H+ in the cytosol. MCTC_1, encoded by k141_94_62.
- 4-Methyl-2-oxopentanoate + CoA + NAD+ <-> CO2 + Isovaleryl-CoA + NADH in the cytosol. 2-oxoisovalerate dehydrogenase (acylating; 4-methyl-2-oxopentaoate) (EC 1.2.1.25), encoded by (k141_108_22 and k141_2_66) or (k141_2_66 and k141_51_26) or (k141_51_25 and k141_51_26). Rhea 25177, 25178; KEGG R01651; MetaNetX MNXR102172.
- 3-Methyl-2-oxobutanoate + CoA + NAD+ -> CO2 + Isobutyryl-CoA + NADH in the cytosol. 2-oxoisovalerate dehydrogenase (acylating; 3-methyl-2-oxobutanoate) (EC 1.2.1.25), encoded by (k141_108_22 and k141_2_66) or (k141_2_66 and k141_51_26) or (k141_51_25 and k141_51_26). Rhea 13997, 13998; KEGG R01210; MetaNetX MNXR102173.
- FAD + Isobutyryl-CoA <-> 2-Methylprop-2-enoyl-CoA + FADH2 in the cytosol. R02661, encoded by k141_91_21.
- 2-Methylprop-2-enoyl-CoA + H2O -> (S)-3-Hydroxyisobutyryl-CoA in the cytosol. 3-hydroxyacyl-CoA dehydratase (3-hydroxyisobutyryl-CoA) (mitochondria) (EC 4.2.1.17), encoded by k141_45_119 or k141_5_7 or k141_5_8. Rhea 31175, 31176; KEGG R04224; MetaNetX MNXR138263.
- (S)-3-Methyl-2-oxopentanoate + CoA + NAD+ -> 2-Methylbutanoyl-CoA + CO2 + NADH in the cytosol. 2-oxoisovalerate dehydrogenase (acylating; 3-methyl-2-oxopentanoate) (EC 1.2.1.25), encoded by (k141_108_22 and k141_2_66) or (k141_2_66 and k141_51_26) or (k141_51_25 and k141_51_26). Rhea 30907, 30908; MetaNetX MNXR102174.
- 2-Methylbutanoyl-CoA + FAD -> Trans-2-Methylbut-2-enoyl-CoA + FADH2 in the cytosol. 2-oxoisovalerate dehydrogenase (acylating; 3-methyl-2-oxopentanoate) (EC 1.3.99.3), encoded by k141_91_21. Rhea 43780, 43781; MetaNetX MNXR95306.
- Trans-2-Methylbut-2-enoyl-CoA + H2O -> (S)-3-Hydroxy-2-methylbutyryl-CoA in the cytosol. 2 Methylprop 2 enoyl CoA  2 Methylbut 2 enoyl CoA (EC 4.2.1.17), encoded by k141_45_119 or k141_5_7 or k141_5_8. Rhea 31119, 31120; KEGG R04204; MetaNetX MNXR97894.
- (S)-3-Hydroxy-2-methylbutyryl-CoA + NAD+ <-> 2-Methyl-3-acetoacetyl-CoA + H+ + NADH in the cytosol. 3 hydroxyacyl CoA dehydrogenase  2 Methylacetoacetyl CoA (EC 1.1.1.178, 1.1.1.35), encoded by k141_107_119 or k141_13_60 or k141_5_9 or k141_94_79. Rhea 13281, 13282; KEGG R04203; MetaNetX MNXR100550.
- 2-Methyl-3-acetoacetyl-CoA + CoA -> Acetyl-CoA + Propanoyl-CoA in the cytosol. 2-Methylacetyl-CoA thiolase (EC 2.3.1.16, 2.3.1.9), encoded by k141_109_174 or k141_45_43 or k141_5_11 or k141_94_78. Rhea 30719, 30720; KEGG R00927; MetaNetX MNXR95195.